Pathway: Lysine degradation - Methanococcus maripaludis C6
KEGG pathway mmx00310
Organism: Methanococcus maripaludis C6 (Prokaryotes > Archaea > Methanobacteriota > Methanococcus)
Genes are placed on KEGG's reference pathway by orthology. The organism may not use every step.
Class: Metabolism > Amino acid metabolism

Reactions:
* Acetoacetyl-CoA => Acetyl-CoA. 2 Acetyl-CoA <=> CoA + Acetoacetyl-CoA (R00238, EC 2.3.1.9). Catalysed by acetyl-CoA C-acetyltransferase: MmarC6_1460.
* Enzyme N6-(dihydrolipoyl)lysine => Enzyme N6-(lipoyl)lysine. Enzyme N6-(dihydrolipoyl)lysine + NAD+ <=> Enzyme N6-(lipoyl)lysine + NADH + H+ (R07618, EC 1.8.1.4). Catalysed by dihydrolipoyl dehydrogenase: MmarC6_1341.
* L-Lysine <=> (3S)-3,6-Diaminohexanoate (R00461, EC 5.4.3.2). Catalysed by lysine 2,3-aminomutase: MmarC6_1795.
